GCF_964246075.1 (pascalaldo/bigg_models_data): Glycerolipid metabolism
Organism: an organism or community that the file does not name
3 reactions and 3 genes.
The model file names no subsystems; reactions are grouped by the subsystem or pathway that their identifiers have in BiGG, VMH, KEGG or MetaCyc, so a group may be only a fragment of its pathway.

- D-Glyceraldehyde + H+ + NADPH <=> Glycerol + NADP+ in the cytosol. Alcohol dehydrogenase  glycerol  NADP (EC 1.1.1.2, 1.1.1.21, 1.1.1.372, 1.1.1.72), encoded by CLOINNGCF_964246075_08195.
- ATP + Dihydroxyacetone => ADP + Dihydroxyacetone phosphate + H+ in the cytosol. Dihydroxyacetone kinase (EC 2.7.1.29), encoded by CLOINNGCF_964246075_12315.
- D-Glyceraldehyde + H2O + NAD+ => (R)-Glycerate + 2 H+ + NADH in the cytosol. D-Glyceraldehyde dehydrogenase (EC 1.2.1.3), encoded by CLOINNGCF_964246075_11505.

Genes: CLOINNGCF_964246075_08195, CLOINNGCF_964246075_12315, CLOINNGCF_964246075_11505